# Metabolic pathways - Starkeya sp. ORNL1 (part 9 of 9)
KEGG pathway star01100
Organism: Starkeya sp. ORNL1 (Prokaryotes > Bacteria > Alphaproteobacteria > Starkeya)
The steps and any description are KEGG's general ones. This genome's genes are matched to them by orthology.

[Further reactions]
  O-Acetyl-L-homoserine <=> L-Homocysteine. O-Acetyl-L-homoserine + Thiosulfate + Thioredoxin + H+ <=> L-Homocysteine + Sulfite + Thioredoxin disulfide + Acetate (R02026). Catalysed by cystathionine gamma-synthase: G3545_13845; O-acetylhomoserine (thiol)-lyase: G3545_02145.
  Imidazole-4-acetaldehyde <=> Imidazole-4-acetate. Imidazole-4-acetaldehyde + NAD+ + H2O <=> Imidazole-4-acetate + NADH + H+ (R04065, EC 1.2.1.3). Catalysed by aldehyde dehydrogenase (NAD+): G3545_03220, G3545_11590, G3545_26515.
  N-Methylhistamine <=> Methylimidazole acetaldehyde. N-Methylhistamine + H2O + Oxygen <=> Methylimidazole acetaldehyde + Ammonia + Hydrogen peroxide (R04674, EC 1.4.3.4). Catalysed by monoamine oxidase: G3545_24140.
  (S)-Lactaldehyde <=> (S)-Lactate. (S)-Lactaldehyde + NAD+ + H2O <=> (S)-Lactate + NADH + H+ (R01446, EC 1.2.1.22). Catalysed by lactaldehyde dehydrogenase / glycolaldehyde dehydrogenase: aldA.
  (S)-Lactaldehyde <=> Methylglyoxal. (S)-Lactaldehyde + NAD+ <=> Methylglyoxal + NADH + H+ (R10715, EC 1.1.1.6). Catalysed by glycerol dehydrogenase: G3545_22280.
  Nicotinamide-beta-riboside <=> Nicotinamide D-ribonucleotide. Nicotinamide D-ribonucleotide + H2O <=> Nicotinamide-beta-riboside + Orthophosphate (R02323, EC 3.1.3.5). Catalysed by 5'/3'-nucleotidase: surE.
  Nicotinamide D-ribonucleotide <=> NAD+. NAD+ + H2O <=> AMP + Nicotinamide D-ribonucleotide (R00103, EC 3.6.1.22, 3.6.1.9). Catalysed by NAD+ diphosphatase: nudC; nucleoside triphosphate diphosphatase: mazG.
  Nicotinamide D-ribonucleotide <=> NAD+. ATP + Nicotinamide D-ribonucleotide <=> Diphosphate + NAD+ (R00137, EC 2.7.7.18). Catalysed by nicotinate-nucleotide adenylyltransferase: G3545_21215.
  Nicotinamide D-ribonucleotide <=> Nicotinate D-ribonucleotide. Nicotinamide D-ribonucleotide + H2O <=> Nicotinate D-ribonucleotide + Ammonia (R02322, EC 3.5.1.42). Catalysed by nicotinamide-nucleotide amidase: G3545_03535, G3545_04905.
  L-Rhamnonate <=> 2-Dehydro-3-deoxy-L-rhamnonate. L-Rhamnonate <=> 2-Dehydro-3-deoxy-L-rhamnonate + H2O (R03774, EC 4.2.1.90). Catalysed by L-rhamnonate dehydratase: G3545_26970.
  2-Dehydro-3-deoxy-L-rhamnonate <=> 2,4-Diketo-3-deoxy-L-fuconate. 2-Dehydro-3-deoxy-L-rhamnonate + NAD+ <=> 2,4-Diketo-3-deoxy-L-fuconate + NADH + H+ (R11339, EC 1.1.1.401). Catalysed by 2-dehydro-3-deoxy-L-rhamnonate dehydrogenase (NAD+): G3545_16255, G3545_27160.
  2,4-Diketo-3-deoxy-L-fuconate <=> (S)-Lactate. 2,4-Diketo-3-deoxy-L-fuconate + H2O <=> (S)-Lactate + Pyruvate (R10691, EC 3.7.1.26). Catalysed by 2,4-didehydro-3-deoxy-L-rhamnonate hydrolase: G3545_00505.
  Deoxyuridine <=> dUMP. dUMP + H2O <=> Deoxyuridine + Orthophosphate (R02102, EC 3.1.3.5, 3.1.3.89). Catalysed by 5'/3'-nucleotidase: surE; 5'-nucleotidase: G3545_18075.
  (R)-Lactaldehyde <=> Methylglyoxal. (R)-Lactaldehyde + NAD+ <=> Methylglyoxal + NADH + H+ (R02527, EC 1.1.1.79). Catalysed by glyoxylate/hydroxypyruvate reductase: G3545_16845, G3545_23480.
  (R)-S-Lactoylglutathione <=> Methylglyoxal. (R)-S-Lactoylglutathione <=> Glutathione + Methylglyoxal (R02530, EC 4.4.1.5). Catalysed by lactoylglutathione lyase: G3545_02585, G3545_25470.
  beta-D-Fructose 6-phosphate <=> alpha-D-Glucose 6-phosphate. alpha-D-Glucose 6-phosphate <=> beta-D-Fructose 6-phosphate (R02740, EC 5.3.1.9). Catalysed by glucose-6-phosphate isomerase: pgi.
  2-Deoxy-D-ribose 5-phosphate <=> Deoxyribose. 2-Deoxy-D-ribose 5-phosphate + ADP <=> Deoxyribose + ATP (R02750, EC 2.7.1.15). Catalysed by ribokinase: G3545_10890.
  3-Oxoacyl-[acyl-carrier protein] <=> (3R)-3-Hydroxyacyl-[acyl-carrier protein]. (3R)-3-Hydroxyacyl-[acyl-carrier protein] + NADP+ <=> 3-Oxoacyl-[acyl-carrier protein] + NADPH + H+ (R02767, EC 1.1.1.100). Catalysed by 3-oxoacyl-[acyl-carrier protein] reductase: fabG, G3545_07645, G3545_10775, G3545_10850, G3545_10860, G3545_11070, G3545_11115, G3545_11630, G3545_14460, G3545_15765, G3545_19265, G3545_19965, G3545_20420, G3545_21730, G3545_26360.
  (3R)-3-Hydroxyacyl-[acyl-carrier protein] <=> trans-2,3-Dehydroacyl-[acyl-carrier protein]. (3R)-3-Hydroxyacyl-[acyl-carrier protein] <=> trans-2,3-Dehydroacyl-[acyl-carrier protein] + H2O (R10208, EC 4.2.1.59). Catalysed by 3-hydroxyacyl-[acyl-carrier protein] dehydratase / trans-2-decenoyl-[acyl-carrier protein] isomerase: fabA; 3-hydroxyacyl-[acyl-carrier-protein] dehydratase: fabZ, G3545_07630.
  UDP-N-acetylmuramoyl-L-alanine <=> UDP-N-acetylmuramoyl-L-alanyl-D-glutamate. ATP + UDP-N-acetylmuramoyl-L-alanine + D-Glutamate <=> ADP + Orthophosphate + UDP-N-acetylmuramoyl-L-alanyl-D-glutamate (R02783, EC 6.3.2.9). Catalysed by UDP-N-acetylmuramoylalanine--D-glutamate ligase: G3545_23875.
  UDP-N-acetylmuramoyl-L-alanyl-gamma-D-glutamyl-L-lysine <=> UDPMurNAc(oyl-L-Ala-D-gamma-Glu-L-Lys-D-Ala-D-Ala). ATP + UDP-N-acetylmuramoyl-L-alanyl-gamma-D-glutamyl-L-lysine + D-Alanyl-D-alanine <=> ADP + Orthophosphate + UDPMurNAc(oyl-L-Ala-D-gamma-Glu-L-Lys-D-Ala-D-Ala) (R04573, EC 6.3.2.10). Catalysed by UDP-N-acetylmuramoyl-tripeptide--D-alanyl-D-alanine ligase: G3545_23860.
  UDPMurNAc(oyl-L-Ala-D-gamma-Glu-L-Lys-D-Ala-D-Ala) <=> MurAc(oyl-L-Ala-D-gamma-Glu-L-Lys-D-Ala-D-Ala)-diphospho-undecaprenol. UDPMurNAc(oyl-L-Ala-D-gamma-Glu-L-Lys-D-Ala-D-Ala) + di-trans,poly-cis-Undecaprenyl phosphate <=> UMP + MurAc(oyl-L-Ala-D-gamma-Glu-L-Lys-D-Ala-D-Ala)-diphospho-undecaprenol (R05629, EC 2.7.8.13). Catalysed by phospho-N-acetylmuramoyl-pentapeptide-transferase: G3545_23865.
  MurAc(oyl-L-Ala-D-gamma-Glu-L-Lys-D-Ala-D-Ala)-diphospho-undecaprenol <=> Undecaprenyl-diphospho-N-acetylmuramoyl-(N-acetylglucosamine)-L-alanyl-gamma-D-glutamyl-L-lysyl-D-alanyl-D-alanine. MurAc(oyl-L-Ala-D-gamma-Glu-L-Lys-D-Ala-D-Ala)-diphospho-undecaprenol + UDP-N-acetyl-alpha-D-glucosamine <=> Undecaprenyl-diphospho-N-acetylmuramoyl-(N-acetylglucosamine)-L-alanyl-gamma-D-glutamyl-L-lysyl-D-alanyl-D-alanine + UDP (R05662, EC 2.4.1.227). Catalysed by UDP-N-acetylglucosamine--N-acetylmuramyl-(pentapeptide) pyrophosphoryl-undecaprenol N-acetylglucosamine transferase: murG.
  XTP <=> Xanthosine 5'-phosphate. XTP + H2O <=> Xanthosine 5'-phosphate + Diphosphate (R02720, EC 3.6.1.66). Catalysed by XTP/dITP diphosphohydrolase: G3545_18585.
  5-Hydroxyindoleacetaldehyde <=> Serotonin. Serotonin + H2O + Oxygen <=> 5-Hydroxyindoleacetaldehyde + Ammonia + Hydrogen peroxide (R02908, EC 1.4.3.4). Catalysed by monoamine oxidase: G3545_24140.
  Pantetheine <=> Pantetheine 4'-phosphate. ATP + Pantetheine <=> ADP + Pantetheine 4'-phosphate (R02971, EC 2.7.1.33). Catalysed by type I pantothenate kinase: G3545_18625.
  UDP-N-acetylmuramoyl-L-alanine <=> UDP-N-acetylmuramate. ATP + UDP-N-acetylmuramate + L-Alanine <=> ADP + Orthophosphate + UDP-N-acetylmuramoyl-L-alanine (R03193, EC 6.3.2.8). Catalysed by UDP-N-acetylmuramate--alanine ligase: G3545_23895.
  O-Acetyl-L-homoserine <=> L-Cystathionine. O-Acetyl-L-homoserine + L-Cysteine <=> L-Cystathionine + Acetate (R03217, EC 2.5.1.48). Catalysed by cystathionine gamma-synthase: G3545_13845.
  4-Trimethylammoniobutanal <=> 4-Trimethylammoniobutanoate. 4-Trimethylammoniobutanal + NAD+ + H2O <=> 4-Trimethylammoniobutanoate + NADH + H+ (R03283, EC 1.2.1.3). Catalysed by aldehyde dehydrogenase (NAD+): G3545_03220, G3545_11590, G3545_26515.
  3-Hydroxyphenylacetate <=> 3,4-Dihydroxyphenylacetate. 3-Hydroxyphenylacetate + Oxygen + NADH + H+ <=> 3,4-Dihydroxyphenylacetate + NAD+ + H2O (R03299, EC 1.14.14.9). Catalysed by 4-hydroxyphenylacetate 3-monooxygenase: G3545_06640, G3545_07185, G3545_20115, G3545_23450.
  (R)-3-(4-Hydroxyphenyl)lactate <=> 3-(4-Hydroxyphenyl)pyruvate. (R)-3-(4-Hydroxyphenyl)lactate + NAD+ <=> 3-(4-Hydroxyphenyl)pyruvate + NADH + H+ (R03337, EC 1.1.1.237). Catalysed by hydroxycarboxylate dehydrogenase B: G3545_25755.
  (R)-3-(4-Hydroxyphenyl)lactate <=> 3-(4-Hydroxyphenyl)pyruvate. (R)-3-(4-Hydroxyphenyl)lactate + NADP+ <=> 3-(4-Hydroxyphenyl)pyruvate + NADPH + H+ (R03339, EC 1.1.1.237). Catalysed by hydroxycarboxylate dehydrogenase B: G3545_25755.
  L-Hydroxylysine <=> 5-Phosphooxy-L-lysine. GTP + L-Hydroxylysine <=> GDP + 5-Phosphooxy-L-lysine (R03378, EC 2.7.1.81). Catalysed by hydroxylysine kinase: G3545_15575.
  2-Carboxy-2,5-dihydro-5-oxofuran-2-acetate <=> 2-Oxo-2,3-dihydrofuran-5-acetate. 2-Carboxy-2,5-dihydro-5-oxofuran-2-acetate <=> 2-Oxo-2,3-dihydrofuran-5-acetate + CO2 (R03470, EC 4.1.1.44). Catalysed by 4-carboxymuconolactone decarboxylase: G3545_05350, G3545_13415, G3545_18430.
  2',3'-Cyclic AMP <=> 3'-AMP. 2',3'-Cyclic AMP + H2O <=> 3'-AMP (R03537, EC 3.1.4.16). Catalysed by 2',3'-cyclic-nucleotide 2'-phosphodiesterase: G3545_24310.
  3'-AMP <=> Adenosine. 3'-AMP + H2O <=> Adenosine + Orthophosphate (R01562, EC 3.1.3.6). Catalysed by 5'/3'-nucleotidase: surE.
  2',3'-Cyclic UMP <=> 3'-UMP. 2',3'-Cyclic UMP + H2O <=> 3'-UMP (R03538, EC 3.1.4.16). Catalysed by 2',3'-cyclic-nucleotide 2'-phosphodiesterase: G3545_24310.
  3'-UMP <=> Uridine. 3'-UMP + H2O <=> Uridine + Orthophosphate (R01877, EC 3.1.3.6). Catalysed by 5'/3'-nucleotidase: surE.
  Carbamate <=> Carbamoyl phosphate. ATP + Carbamate <=> ADP + Carbamoyl phosphate (R01395, EC 2.7.2.2, 6.3.5.5). Catalysed by carbamate kinase: arcC; carbamoyl-phosphate synthase large subunit: carB; carbamoyl-phosphate synthase small subunit: carA.
  D-Allose 6-phosphate <=> D-Allulose 6-phosphate (R09030, EC 5.3.1.6). Catalysed by ribose 5-phosphate isomerase B: rpiB.
  L-Selenocysteine <=> L-Alanine + Hydrogen selenide. L-Selenocysteine + Reduced acceptor <=> Hydrogen selenide + L-Alanine + Acceptor (R03599, EC 4.4.1.16). Catalysed by cysteine desulfurase / selenocysteine lyase: G3545_05640, G3545_20565.
  Hydrogen selenide <=> Selenophosphoric acid. ATP + Hydrogen selenide + H2O <=> AMP + Selenophosphoric acid + Orthophosphate (R03595, EC 2.7.9.3). Catalysed by selenide, water dikinase: selD (G3545_25985).
  Selenophosphoric acid <=> L-Selenocysteinyl-tRNA(Sec). L-Seryl-tRNA(Sec) + Selenophosphoric acid <=> L-Selenocysteinyl-tRNA(Sec) + Orthophosphate (R08219, EC 2.9.1.1). Catalysed by L-seryl-tRNA(Ser) seleniumtransferase: G3545_26020.
  Aminoacetone <=> Methylglyoxal. Aminoacetone + H2O + Oxygen <=> Methylglyoxal + Ammonia + Hydrogen peroxide (R02529, EC 1.4.3.4). Catalysed by monoamine oxidase: G3545_24140.
  Phylloquinone <=> Phylloquinol. Phylloquinone + NADH + H+ <=> Phylloquinol + NAD+ (R03816, EC 1.6.5.2). Catalysed by NAD(P)H dehydrogenase (quinone): G3545_06915, G3545_24985; NAD(P)H dehydrogenase (quinone): wrbA; NAD(P)H dehydrogenase (quinone): G3545_25965.
  Glutaminyl-tRNA <=> L-Glutamyl-tRNA(Gln). Glutaminyl-tRNA + L-Glutamate + Orthophosphate + ADP <=> L-Glutamyl-tRNA(Gln) + L-Glutamine + ATP + H2O (R03905, EC 6.3.5.7). Catalysed by aspartyl-tRNA(Asn)/glutamyl-tRNA(Gln) amidotransferase subunit A: gatA (G3545_04140), G3545_19605, G3545_26625; aspartyl-tRNA(Asn)/glutamyl-tRNA(Gln) amidotransferase subunit B: gatB (G3545_04120); aspartyl-tRNA(Asn)/glutamyl-tRNA(Gln) amidotransferase subunit C: gatC (G3545_04145).
  2',3'-Cyclic CMP <=> 3'-CMP. 2',3'-Cyclic CMP + H2O <=> 3'-CMP (R03929, EC 3.1.4.16). Catalysed by 2',3'-cyclic-nucleotide 2'-phosphodiesterase: G3545_24310.
  3'-CMP <=> Cytidine. 3'-CMP + H2O <=> Cytidine + Orthophosphate (R02370, EC 3.1.3.6). Catalysed by 5'/3'-nucleotidase: surE.
  2-Hydroxyglutarate <=> 2-Hydroxyglutaryl-CoA. Acetyl-CoA + 2-Hydroxyglutarate <=> Acetate + 2-Hydroxyglutaryl-CoA (R04000, EC 2.8.3.12). Catalysed by glutaconate CoA-transferase, subunit A: G3545_06675; glutaconate CoA-transferase, subunit B: G3545_06680.
  3-Hydroxyisovaleryl-CoA <=> 3-Methylcrotonyl-CoA. 3-Hydroxyisovaleryl-CoA <=> 3-Methylcrotonyl-CoA + H2O (R04137, EC 4.2.1.17). Catalysed by enoyl-CoA hydratase: G3545_12545.
  (2S,3S)-3-Hydroxy-2-methylbutanoyl-CoA <=> 2-Methylbut-2-enoyl-CoA. (2S,3S)-3-Hydroxy-2-methylbutanoyl-CoA <=> 2-Methylbut-2-enoyl-CoA + H2O (R04204, EC 4.2.1.17). Catalysed by enoyl-CoA hydratase: G3545_12545.
  2-Pyrone-4,6-dicarboxylate <=> (1E)-4-Oxobut-1-ene-1,2,4-tricarboxylate. 2-Pyrone-4,6-dicarboxylate + H2O <=> (1E)-4-Oxobut-1-ene-1,2,4-tricarboxylate (R04277, EC 3.1.1.57). Catalysed by 2-pyrone-4,6-dicarboxylate lactonase: G3545_13620, G3545_16175.
  trans-3-Hydroxy-L-proline <=> 1-Pyrroline-2-carboxylate. trans-3-Hydroxy-L-proline <=> 1-Pyrroline-2-carboxylate + H2O (R04374, EC 4.2.1.77). Catalysed by trans-L-3-hydroxyproline dehydratase: G3545_19655.
  O-1-Alk-1-enyl-2-acyl-sn-glycero-3-phosphoethanolamine <=> 1-Alkenyl-2-acylglycerol. O-1-Alk-1-enyl-2-acyl-sn-glycero-3-phosphoethanolamine + H2O <=> 1-Alkenyl-2-acylglycerol + Ethanolamine phosphate (R07381, EC 3.1.4.3). Catalysed by phospholipase C: G3545_07810.
  Phenylpropanoate <=> cis-3-(Carboxy-ethyl)-3,5-cyclo-hexadiene-1,2-diol. Phenylpropanoate + Oxygen + NADH + H+ <=> cis-3-(Carboxy-ethyl)-3,5-cyclo-hexadiene-1,2-diol + NAD+ (R06782, EC 1.14.12.19). Catalysed by 3-phenylpropionate/trans-cinnamate dioxygenase ferredoxin reductase component: G3545_12865, G3545_20165.
  5-Hydroxyindoleacetaldehyde <=> 5-Hydroxyindoleacetate. 5-Hydroxyindoleacetaldehyde + NAD+ + H2O <=> 5-Hydroxyindoleacetate + H+ + NADH (R04903, EC 1.2.1.3). Catalysed by aldehyde dehydrogenase (NAD+): G3545_03220, G3545_11590, G3545_26515.
  5-Hydroxykynurenamine <=> 4,6-Dihydroxyquinoline. 5-Hydroxykynurenamine + H2O + Oxygen <=> 4,6-Dihydroxyquinoline + Ammonia + Hydrogen peroxide + H2O (R04908, EC 1.4.3.4). Catalysed by monoamine oxidase: G3545_24140.
  5-Hydroxykynurenamine <=> 5-Hydroxykynurenine. 5-Hydroxykynurenamine + CO2 <=> 5-Hydroxykynurenine (R04909, EC 4.1.1.28). Catalysed by aromatic-L-amino-acid/L-tryptophan decarboxylase: G3545_08810.
  Se-Methyl-L-selenocysteine <=> Methaneselenol. Se-Methyl-L-selenocysteine + H2O <=> Pyruvate + Ammonia + Methaneselenol (R09366, EC 4.4.1.1). Catalysed by cystathionine gamma-lyase: G3545_02355.
  L-Selenocysteine <=> L-Selenocystathionine. O-Phosphorylhomoserine + L-Selenocysteine <=> L-Selenocystathionine + Orthophosphate (R04944, EC 2.5.1.48). Catalysed by cystathionine gamma-synthase: G3545_13845.
  L-Selenocystathionine <=> Selenohomocysteine. L-Selenocystathionine + H2O <=> Selenohomocysteine + Ammonia + Pyruvate (R04941, EC 4.4.1.13). Catalysed by cysteine-S-conjugate beta-lyase: metC.
  Selenohomocysteine <=> L-Selenomethionine. Selenohomocysteine + 5-Methyltetrahydropteroyltri-L-glutamate <=> L-Selenomethionine + Tetrahydropteroyltri-L-glutamate (R09365, EC 2.1.1.13). Catalysed by 5-methyltetrahydrofolate--homocysteine methyltransferase: metH.
  L-Selenomethionine <=> Methaneselenol. L-Selenomethionine + H2O <=> Methaneselenol + Ammonia + 2-Oxobutanoate (R04770, EC 4.4.1.1). Catalysed by cystathionine gamma-lyase: G3545_02355.
  L-Selenomethionine <=> Selenomethionyl-tRNA(Met). ATP + L-Selenomethionine + tRNA(Met) <=> AMP + Diphosphate + Selenomethionyl-tRNA(Met) (R04773, EC 6.1.1.10). Catalysed by methionyl-tRNA synthetase: G3545_03440.
  L-Selenocysteine <=> L-Selenocystathionine. O-Succinyl-L-homoserine + L-Selenocysteine <=> L-Selenocystathionine + Succinate (R04946, EC 2.5.1.48). Catalysed by cystathionine gamma-synthase: G3545_13845.
  2',3'-Cyclic GMP <=> Guanosine 3'-phosphate. 2',3'-Cyclic GMP + H2O <=> Guanosine 3'-phosphate (R05135, EC 3.1.4.16). Catalysed by 2',3'-cyclic-nucleotide 2'-phosphodiesterase: G3545_24310.
  Guanosine 3'-phosphate <=> Guanosine. Guanosine 3'-phosphate + H2O <=> Guanosine + Orthophosphate (R02148, EC 3.1.3.6). Catalysed by 5'/3'-nucleotidase: surE.
  trans-3-Chloroacrylic acid <=> trans-3-Chloroallyl aldehyde. trans-3-Chloroallyl aldehyde + H2O <=> trans-3-Chloroacrylic acid + 2 H+ (R05237, EC 1.2.1.3). Catalysed by aldehyde dehydrogenase (NAD+): G3545_03220, G3545_11590, G3545_26515.
  trans-3-Chloroallyl aldehyde <=> trans-3-Chloro-2-propene-1-ol. trans-3-Chloro-2-propene-1-ol + NAD+ <=> trans-3-Chloroallyl aldehyde + NADH + H+ (R05233, EC 1.1.1.1). Catalysed by S-(hydroxymethyl)glutathione dehydrogenase / alcohol dehydrogenase: G3545_11755; alcohol dehydrogenase, propanol-preferring: G3545_19645.
  cis-3-Chloroacrylic acid <=> cis-3-Chloroallyl aldehyde. cis-3-Chloroallyl aldehyde + H2O <=> cis-3-Chloroacrylic acid + 2 H+ (R05238, EC 1.2.1.3). Catalysed by aldehyde dehydrogenase (NAD+): G3545_03220, G3545_11590, G3545_26515.
  cis-3-Chloroallyl aldehyde <=> cis-3-Chloro-2-propene-1-ol. cis-3-Chloro-2-propene-1-ol + NAD+ <=> cis-3-Chloroallyl aldehyde + NADH + H+ (R05234, EC 1.1.1.1). Catalysed by S-(hydroxymethyl)glutathione dehydrogenase / alcohol dehydrogenase: G3545_11755; alcohol dehydrogenase, propanol-preferring: G3545_19645.
  Chloroacetic acid <=> Chloroacetaldehyde. Chloroacetaldehyde + NAD+ + H2O <=> Chloroacetic acid + NADH + H+ (R05286, EC 1.2.1.3). Catalysed by aldehyde dehydrogenase (NAD+): G3545_03220, G3545_11590, G3545_26515.
  Chloroacetic acid <=> Glycolate. Chloroacetic acid + H2O <=> Glycolate + Hydrochloric acid (R05287, EC 3.8.1.3). Catalysed by haloacetate dehalogenase: G3545_11160, G3545_19300, G3545_20450.
  Fluorene <=> Fluoren-9-ol. Fluorene + Oxygen + NADH + H+ <=> Fluoren-9-ol + NAD+ + H2O (R05422, EC 1.14.12.12, 1.14.12.-). Catalysed by naphthalene 1,2-dioxygenase ferredoxin reductase component: G3545_17180.
  cis-2-Chloro-4-carboxymethylenebut-2-en-1,4-olide <=> 2-Chloromaleylacetate. cis-2-Chloro-4-carboxymethylenebut-2-en-1,4-olide + H2O <=> 2-Chloromaleylacetate (R05511, EC 3.1.1.45). Catalysed by carboxymethylenebutenolidase: G3545_12415, G3545_26835.
  4-Chlorocatechol <=> 5-Chloro-2-hydroxymuconic semialdehyde. 4-Chlorocatechol + Oxygen <=> 5-Chloro-2-hydroxymuconic semialdehyde (R05406, EC 1.13.11.2). Catalysed by catechol 2,3-dioxygenase: G3545_24615.
  1-Carboxybiuret <=> Urea-1,3-dicarboxylate. 1-Carboxybiuret + H2O <=> Urea-1,3-dicarboxylate + Ammonia (R12333, EC 3.5.1.131). Catalysed by 1-carboxybiuret hydrolase: G3545_10200.
  Biuret <=> Urea-1-carboxylate. Biuret + H2O <=> Urea-1-carboxylate + Ammonia (R05563, EC 3.5.1.84). Catalysed by biuret amidohydrolase: G3545_20835, G3545_28305.
  Cobalt-precorrin 3 <=> Cobalt-precorrin 4. Cobalt-precorrin 3 + S-Adenosyl-L-methionine <=> Cobalt-precorrin 4 + S-Adenosyl-L-homocysteine (R05809, EC 2.1.1.131). Catalysed by precorrin-3B C17-methyltransferase / cobalt-factor III methyltransferase: G3545_27500.
  (R,R)-Tartaric acid <=> 2-Hydroxy-3-oxosuccinate. (R,R)-Tartaric acid + NAD+ <=> 2-Hydroxy-3-oxosuccinate + NADH + H+ (R06180, EC 1.1.1.93). Catalysed by tartrate dehydrogenase/decarboxylase / D-malate dehydrogenase: G3545_19235, G3545_19255, G3545_19480.
  Anthracene <=> Anthracene-cis-1,2-dihydrodiol. Anthracene + Oxygen + NADH + H+ <=> Anthracene-cis-1,2-dihydrodiol + NAD+ (R07704, EC 1.14.12.12). Catalysed by naphthalene 1,2-dioxygenase ferredoxin reductase component: G3545_17180.
  4-Fluorocatechol <=> 3-Fluoro-cis,cis-muconate. 4-Fluorocatechol + Oxygen <=> 3-Fluoro-cis,cis-muconate (R08115, EC 1.13.11.1). Catalysed by catechol 1,2-dioxygenase: G3545_07190.
  4-Fluoromuconolactone <=> 2-Maleylacetate. 4-Fluoromuconolactone + H2O <=> 2-Maleylacetate + Hydrofluoric acid (R08121, EC 3.1.1.45). Catalysed by carboxymethylenebutenolidase: G3545_12415, G3545_26835.
  1D-chiro-Inositol <=> 1-Keto-D-chiro-inositol. 1D-chiro-Inositol + NAD+ <=> 1-Keto-D-chiro-inositol + NADH + H+ (R09951, EC 1.1.1.369). Catalysed by myo-inositol 2-dehydrogenase / D-chiro-inositol 1-dehydrogenase: G3545_13440.
  1-Keto-D-chiro-inositol <=> 2,4,6/3,5-Pentahydroxycyclohexanone (R09952, EC 5.3.99.11). Catalysed by 2-keto-myo-inositol isomerase: G3545_19980.
  Linamarin <=> Acetone cyanohydrin. Linamarin + H2O <=> Acetone cyanohydrin + beta-D-Glucose (R10040, EC 3.2.1.21). Catalysed by beta-glucosidase: G3545_13050.
  Furfural <=> 2-Furoate. Furfural + H2O + Oxygen <=> 2-Furoate + Hydrogen peroxide (R10212). Catalysed by 5-(hydroxymethyl)furfural/furfural oxidase: G3545_26520.
  2-Dehydro-3-deoxy-L-fuconate <=> 2,4-Diketo-3-deoxy-L-fuconate. 2-Dehydro-3-deoxy-L-fuconate + NAD+ <=> 2,4-Diketo-3-deoxy-L-fuconate + NADH + H+ (R10690, EC 1.1.1.434). Catalysed by 2-dehydro-3-deoxy-L-fuconate 4-dehydrogenase: G3545_21855.
  Propane <=> Propan-2-ol. Propane + NADH + H+ + Oxygen <=> Propan-2-ol + NAD+ + H2O (R10702, EC 1.14.13.227). Catalysed by propane 2-monooxygenase large subunit: G3545_26545; propane 2-monooxygenase small subunit: G3545_26555; propane monooxygenase reductase component: G3545_26550; propane monooxygenase coupling protein: G3545_26560.
  Propan-2-ol <=> Acetone. Propan-2-ol + NAD+ <=> Acetone + NADH + H+ (R10703, EC 1.1.1.-). Catalysed by NAD+-dependent secondary alcohol dehydrogenase Adh1: G3545_26540.
  Propane-1,2-diol <=> Hydroxyacetone. Propane-1,2-diol + NAD+ <=> Hydroxyacetone + NADH + H+ (R10717, EC 1.1.1.6). Catalysed by glycerol dehydrogenase: G3545_22280.
  L-Allothreonine <=> L-2-Amino-3-oxobutanoic acid. L-Allothreonine + NADP+ <=> L-2-Amino-3-oxobutanoic acid + NADPH + H+ (R10851, EC 1.1.1.381). Catalysed by 3-hydroxy acid dehydrogenase / malonic semialdehyde reductase: G3545_07715.
  (S)-2-Aminobutanoate <=> 2-Oxobutanoate. (S)-2-Aminobutanoate + 2-Oxoglutarate <=> 2-Oxobutanoate + L-Glutamate (R10991, EC 2.6.1.42). Catalysed by branched-chain amino acid aminotransferase: G3545_00345, G3545_10150, G3545_14965, G3545_23345, G3545_28220.
  (S)-2-Aminobutanoate <=> gamma-L-Glutamyl-L-2-aminobutyrate. ATP + L-Glutamate + (S)-2-Aminobutanoate <=> ADP + Orthophosphate + gamma-L-Glutamyl-L-2-aminobutyrate (R10993, EC 6.3.2.2). Catalysed by glutamate---cysteine ligase: G3545_12005.
  gamma-L-Glutamyl-L-2-aminobutyrate <=> Ophthalmate. ATP + gamma-L-Glutamyl-L-2-aminobutyrate + Glycine <=> ADP + Orthophosphate + Ophthalmate (R10994, EC 6.3.2.3). Catalysed by glutathione synthase: gshB.
  Oxamate <=> Oxalate. Oxamate + H2O <=> Oxalate + Ammonia (R11617, EC 3.5.1.126). Catalysed by oxamate amidohydrolase: G3545_14515, G3545_17695.
  H. pylori KDO2-lipid IVA <=> Stearoyl-KDO2-lipid IVA. Octadecanoyl-[acyl-carrier protein] + H. pylori KDO2-lipid IVA <=> Stearoyl-KDO2-lipid IVA + Acyl-carrier protein (R12193, EC 2.3.1.-). Catalysed by Kdo2-lipid IVA lauroyltransferase/acyltransferase: G3545_07655.
  Acyl-[acyl-carrier protein] <=> Acyl phosphate. Acyl-[acyl-carrier protein] + Orthophosphate <=> Acyl phosphate + Acyl-carrier protein (R12240, EC 2.3.1.274). Catalysed by phosphate acyltransferase: plsX (G3545_02880).
  Daidzin <=> Daidzein. Daidzin + H2O <=> Daidzein + beta-D-Glucose (R13051, EC 3.2.1.21). Catalysed by beta-glucosidase: G3545_13050.
  Acyl-[acyl-carrier protein] + Malonyl-[acyl-carrier protein] <=> 3-Oxoacyl-[acyl-carrier protein] + CO2 + Acyl-carrier protein (R02768, EC 2.3.1.179, 2.3.1.41). Catalysed by 3-oxoacyl-[acyl-carrier-protein] synthase I: fabB; 3-oxoacyl-[acyl-carrier-protein] synthase II: fabF, G3545_07635, G3545_07640.

[Other genes on the map]
  ccoN (G3545_11730): cytochrome-c oxidase, cbb3-type subunit I [K00404; EC 7.1.1.9]
  ccoO (G3545_11735): cytochrome-c oxidase, cbb3-type subunit II [K00405]
  ccoP (G3545_11745): cytochrome-c oxidase, cbb3-type subunit III [K00406]
  G3545_11740: cbb3-type cytochrome c oxidase subunit 3 [K00407]
  G3545_28100: cytochrome b/b6 [K00410]
  petA (G3545_28095): ubiquinol-cytochrome c reductase iron-sulfur subunit [K00411; EC 7.1.1.8]
  G3545_28105: cytochrome c1 [K00413]
  G3545_17250: F0F1 ATP synthase subunit A [K02108]
  G3545_17260: F0F1 ATP synthase subunit B [K02109]
  G3545_17265: ATP F0F1 synthase subunit B [K02109]
  G3545_17255: F0F1 ATP synthase subunit C [K02110]
  G3545_21455: F0F1 ATP synthase subunit alpha [K02111; EC 7.1.2.2, 7.2.2.1]
  atpD (G3545_21445): F0F1 ATP synthase subunit beta [K02112; EC 7.1.2.2, 7.2.2.1]
  G3545_21460: F0F1 ATP synthase subunit delta [K02113]
  G3545_21440: F0F1 ATP synthase subunit epsilon [K02114]
  G3545_21450: F0F1 ATP synthase subunit gamma [K02115]
  G3545_12505: cytochrome c oxidase assembly protein [K02258]
  ctaD (G3545_12520): cytochrome c oxidase subunit I [K02274; EC 7.1.1.9]
  G3545_23625: cytochrome c oxidase subunit I [K02274; EC 7.1.1.9]
  coxB (G3545_12525): cytochrome c oxidase subunit II [K02275; EC 7.1.1.9]
  G3545_23620: cytochrome c oxidase subunit II [K02275; EC 7.1.1.9]
  G3545_12500: cytochrome c oxidase subunit 3 [K02276; EC 7.1.1.9]
  G3545_23630: cytochrome-c oxidase [K02276; EC 7.1.1.9]
  G3545_23635: bb3-type cytochrome oxidase subunit IV [K02276; EC 7.1.1.9]
  G3545_23640: cytochrome C oxidase subunit IV [K02277; EC 7.1.1.9]
  G3545_23365: ribose ABC transporter [K02431; EC 5.1.3.29]
  G3545_07080: hypothetical protein [K02698]
  G3545_23850: penicillin-binding protein 2 [K03587; EC 3.4.16.4]
  mtgA (G3545_25505): monofunctional biosynthetic peptidoglycan transglycosylase [K03814; EC 2.4.99.28]
  G3545_18505: NAD(P)/FAD-dependent oxidoreductase [K03885; EC 1.6.5.9]
  G3545_05720: penicillin-binding protein 1A [K05366; EC 2.4.99.28, 3.4.16.4]
  G3545_10000: PBP1A family penicillin-binding protein [K05366; EC 2.4.99.28, 3.4.16.4]
  G3545_16695: penicillin-binding protein 1A [K05366; EC 2.4.99.28, 3.4.16.4]
  pbpC (G3545_07615): penicillin-binding protein 1C [K05367; EC 2.4.99.28]
  G3545_03425: D-alanyl-D-alanine carboxypeptidase [K07258; EC 3.4.16.4]
  G3545_04040: c-type cytochrome [K08738]
  G3545_09695: cytochrome c family protein [K08738]
  G3545_09980: c-type cytochrome [K08738]
  G3545_16810: cytochrome c family protein [K08738]
  G3545_08030: cytochrome P450 [K21164]

[Modules complete in this genome]
  Valine/isoleucine biosynthesis, pyruvate => valine / 2-oxobutanoate => isoleucine (M00019)
  Serine biosynthesis, glycerate-3P => serine (M00020)
  Cysteine biosynthesis, serine => cysteine (M00021)
  Shikimate pathway, phosphoenolpyruvate + erythrose-4P => chorismate (M00022)
  Tryptophan biosynthesis, chorismate => tryptophan (M00023)
  Tetrahydrofolate biosynthesis, GTP => THF (M00126)
  Histidine biosynthesis, PRPP => histidine (M00026)
  Ornithine biosynthesis, glutamate => ornithine (M00028)
  Methionine degradation (M00035)
  De novo purine biosynthesis, PRPP + glutamine => IMP (M00048)
  Adenine ribonucleotide biosynthesis, IMP => ADP,ATP (M00049)
  Guanine ribonucleotide biosynthesis, IMP => GDP,GTP (M00050)
  Pyrimidine ribonucleotide biosynthesis, UMP => UDP/UTP,CDP/CTP (M00052)
  Cytochrome c oxidase, cbb3-type (M00156)
  Polyamine biosynthesis, arginine => ornithine => putrescine (M00134)
  beta-Oxidation, acyl-CoA synthesis (M00086)
  C1-unit interconversion, prokaryotes (M00140)
  Cysteine biosynthesis, homocysteine + serine => cysteine (M00338)
  Histidine degradation, histidine => N-formiminoglutamate => glutamate (M00045)
  NADH:quinone oxidoreductase, prokaryotes (M00144)
  Succinate dehydrogenase, prokaryotes (M00149)
  Citrate cycle, first carbon oxidation, oxaloacetate => 2-oxoglutarate (M00010)
  Citrate cycle, second carbon oxidation, 2-oxoglutarate => oxaloacetate (M00011)
  Glyoxylate cycle (M00012)
  Glycolysis, core module involving three-carbon compounds (M00002)
  Gluconeogenesis, oxaloacetate => fructose-6P (M00003)
  Pentose phosphate pathway (Pentose phosphate cycle) (M00004)
  PRPP biosynthesis, ribose-5P => PRPP (M00005)
  Pentose phosphate pathway, oxidative phase, glucose-6P => ribulose-5P (M00006)
  NAD biosynthesis, aspartate => quinolinate => NAD (M00115)
  Glutathione biosynthesis, glutamate => glutathione (M00118)
  Pentose phosphate pathway, non-oxidative phase, fructose-6P => ribose-5P (M00007)
  Entner-Doudoroff pathway, glucose-6P => glyceraldehyde-3P + pyruvate (M00008)
  Citrate cycle (TCA cycle, Krebs cycle) (M00009)
  Proline biosynthesis, glutamate => proline (M00015)
  Lysine biosynthesis, succinyl-DAP pathway, aspartate => lysine (M00016)
  Methionine biosynthesis, aspartate => homoserine => methionine (M00017)
  Threonine biosynthesis, aspartate => homoserine => threonine (M00018)
  Coenzyme A biosynthesis, pantothenate => CoA (M00120)
  Propanoyl-CoA metabolism, propanoyl-CoA => succinyl-CoA (M00741)
  Assimilatory sulfate reduction, sulfate => H2S (M00176)
  Cytochrome bc1 complex respiratory unit (M00151)
  Cytochrome c oxidase, prokaryotes (M00155)
  UDP-Glc biosynthesis, Glc => UDP-Glc (M00549)
  Galactonate degradation, De Ley-Doudoroff pathway, galactonate => glycerate-3P (M00552)
  Betaine biosynthesis, choline => betaine (M00555)
  Glycine cleavage system (M00621)
  Assimilatory nitrate reduction, nitrate => ammonia (M00531)
  Trehalose biosynthesis, D-glucose-1P => trehalose (M00565)
  Isoleucine biosynthesis, threonine => 2-oxobutanoate => isoleucine (M00570)
  F-type ATPase, prokaryotes and chloroplasts (M00157)
  Phosphate acetyltransferase-acetate kinase pathway, acetyl-CoA => acetate (M00579)
  Leucine biosynthesis, 2-oxoisovalerate => 2-oxoisocaproate (M00432)
  Fatty acid biosynthesis, initiation (M00082)
  Fatty acid biosynthesis, elongation (M00083)
  CAM (Crassulacean acid metabolism), dark (M00168)
  Pyruvate oxidation, pyruvate => acetyl-CoA (M00307)
  Phosphatidylcholine (PC) biosynthesis, PE => PC (M00091)
  Phosphatidylethanolamine (PE) biosynthesis, PA => PS => PE (M00093)
  Reductive pentose phosphate cycle (Calvin cycle) (M00165)
  CAM (Crassulacean acid metabolism), light (M00169)
  Arginine biosynthesis, ornithine => arginine (M00844)
  Glycogen biosynthesis, glucose-1P => glycogen/starch (M00854)
  Lipoic acid biosynthesis, plants and bacteria, octanoyl-ACP => dihydrolipoyl-E2/H (M00881)
  Molybdenum cofactor biosynthesis, GTP => molybdenum cofactor (M00880)
  Betaine degradation, bacteria, betaine => pyruvate (M00975)
  Proline degradation, proline => glutamate (M00970)
  Guanine ribonucleotide degradation, GMP => Urate (M00959)
  UDP-GlcNAc biosynthesis, prokaryotes, Fru-6P => UDP-GlcNAc (M00909)
  Adenine ribonucleotide degradation, AMP => Urate (M00958)
  UDP-MurNAc biosynthesis, Fru-6P => UDP-MurNAc (M00995)
  UDP-GlcA/GalA biosynthesis, UDP-Glc => UDP-GlcA => UDP-GalA (M00999)
  Sulfide oxidation, sulfide => sulfur (M00985)
  GDP-Man biosynthesis, Fru-6P => GDP-Man (M01000)

[Related pathways]
  Glycolysis / Gluconeogenesis; Citrate cycle (TCA cycle); Pentose phosphate pathway; Pentose and glucuronate interconversions; Fructose and mannose metabolism; Galactose metabolism; Ascorbate and aldarate metabolism; Fatty acid biosynthesis; Fatty acid degradation; Secondary bile acid biosynthesis; Ubiquinone and other terpenoid-quinone biosynthesis; Oxidative phosphorylation; Arginine biosynthesis; Purine metabolism; Pyrimidine metabolism; Alanine, aspartate and glutamate metabolism; Glycine, serine and threonine metabolism; Monobactam biosynthesis; Cysteine and methionine metabolism; Valine, leucine and isoleucine degradation; Valine, leucine and isoleucine biosynthesis; Lysine biosynthesis; Lysine degradation; Arginine and proline metabolism; Carbapenem biosynthesis; Histidine metabolism; Tyrosine metabolism; Phenylalanine metabolism; Chlorocyclohexane and chlorobenzene degradation; Benzoate degradation; Fluorobenzoate degradation; Furfural degradation; Tryptophan metabolism; Phenylalanine, tyrosine and tryptophan biosynthesis; Novobiocin biosynthesis; Phenazine biosynthesis; beta-Alanine metabolism; Taurine and hypotaurine metabolism; Phosphonate and phosphinate metabolism; Selenocompound metabolism; Cyanoamino acid metabolism; D-Amino acid metabolism; Glutathione metabolism; Starch and sucrose metabolism; Amino sugar and nucleotide sugar metabolism; Streptomycin biosynthesis; Polyketide sugar unit biosynthesis; Lipopolysaccharide biosynthesis; O-Antigen nucleotide sugar biosynthesis; Exopolysaccharide biosynthesis; Peptidoglycan biosynthesis; Teichoic acid biosynthesis; Glycerolipid metabolism; Inositol phosphate metabolism; Glycerophospholipid metabolism; Sphingolipid metabolism; Pyruvate metabolism; Dioxin degradation; Xylene degradation; Toluene degradation; Polycyclic aromatic hydrocarbon degradation; Chloroalkane and chloroalkene degradation; Naphthalene degradation; Aminobenzoate degradation; Glyoxylate and dicarboxylate metabolism; Nitrotoluene degradation; Propanoate metabolism; Ethylbenzene degradation; Styrene degradation; Butanoate metabolism; C5-Branched dibasic acid metabolism; One carbon pool by folate; Methane metabolism; Carbon fixation by Calvin cycle; Thiamine metabolism; Riboflavin metabolism; Vitamin B6 metabolism; Nicotinate and nicotinamide metabolism; Pantothenate and CoA biosynthesis; Biotin metabolism; Lipoic acid metabolism; Folate biosynthesis; Atrazine degradation; Porphyrin metabolism; Terpenoid backbone biosynthesis; Limonene degradation; Carotenoid biosynthesis; Pinene, camphor and geraniol degradation; Sesquiterpenoid and triterpenoid biosynthesis; Nitrogen metabolism; Sulfur metabolism; Caprolactam degradation; Degradation of flavonoids; Biosynthesis of various plant secondary metabolites; Biosynthesis of unsaturated fatty acids; Biosynthesis of enediyne antibiotics
